One subsystem of 43770.575 (emmamglass/PATHGENN), a genome-scale metabolic model of Corynebacterium striatum: 20 reactions and 28 genes.
The model file names no subsystems; reactions are grouped by the subsystem or pathway that their identifiers have in BiGG, VMH, KEGG or MetaCyc, so a group may be only a fragment of its pathway.
Identifiers like metz:METMT2_0184 are KEGG genes, often of other species, which seem to stand in for this genome's matching genes.

- 2-Oxosuccinamate + H2O <=> NH3 + Oxaloacetate in the cytosol. 2-Oxosuccinamate amidohydrolase (EC 3.5.1.-, 3.5.1.3), encoded by metz:METMT2_0184 or mete:tca_01749.
- 2-Oxoglutaramate + H2O <=> NH3 + 2-Oxoglutarate in the cytosol. 2-Oxoglutaramate amidohydrolase (EC 3.5.1.-, 3.5.1.111, 3.5.1.3), encoded by metz:METMT2_0184 or mete:tca_01749.
- 2-Oxoglutarate + L-Alanine <=> Pyruvate + L-Glutamate in the cytosol. ALT (EC 2.6.1.2), encoded by cstr:CBE89_02275.
- H2O + NAD + L-Alanine <=> NADH + NH3 + Pyruvate + H+ in the cytosol. L-Alanine:NAD+ oxidoreductase (deaminating) (EC 1.4.1.1), encoded by avc:NCTC10951_01568.
- ATP + NH3 + L-Glutamate => ADP + Phosphate + L-Glutamine + H+ in the cytosol. Glutamate-Ammonia Ligase (EC 6.3.1.2), encoded by cstr:CBE89_04750 or cstr:CBE89_04860.
- H2O + L-Glutamine => NH3 + L-Glutamate in the cytosol. GLUN (EC 3.5.1.2, 3.5.1.38, 6.3.5.4), encoded by haxi:HAALTHF_04080n or cstr:CBE89_07620 or cstr:CBE89_03530 or cstr:CBE89_07615 or ctc:CTC_01706.
- NADP + 2 L-Glutamate <=> NADPH + 2-Oxoglutarate + L-Glutamine + H+ in the cytosol. GOGAT (EC 1.4.1.13), encoded by gte:GTCCBUS3UF5_16640.
- H2O + NADP + L-Glutamate <=> NADPH + NH3 + 2-Oxoglutarate + H+ in the cytosol. Glutamate Dehydrogenase 2 (EC 1.4.1.3, 1.4.1.4), encoded by gte:GTCCBUS3UF5_16640 or cstr:CBE89_05385.
- 2-Oxoglutarate + GABA <=> L-Glutamate + 4-Oxobutanoate in the cytosol. Gaba Transaminase (EC 2.6.1.19), encoded by csp:WM42_0732.
- 1-Pyrroline-5-carboxylate + 2 H2O + NADP <=> NADPH + L-Glutamate + H+ in the cytosol. (S)-1-Pyrroline-5-Carboxylate:Nadp+ Oxidoreductase (EC 1.5.1.12), encoded by car:cauri_2326.
- 2 H2O + NAD + 1-Pyrroline-5-carboxylate <=> NADH + L-Glutamate + H+ in the cytosol. 1-Pyrroline-5-Carboxylate Dehydrogenase (EC 1.5.1.12), encoded by car:cauri_2326.
- L-Glutamine + D-fructose-6-phosphate <=> L-Glutamate + D-Glucosamine phosphate in the cytosol. Glucosamine--Fructose-6-Phosphate Aminotransferase (Isomerizing) (EC 2.6.1.16), encoded by cstr:CBE89_11390.
- 4-Oxobutanoate + H2O + NADP <=> Succinate + NADPH + 2 H+ in the cytosol. Succinate-Semialdehyde Dehydrogenase (Nad(P)+) (EC 1.2.1.16, 1.2.1.79), encoded by csp:WM42_1238 or csp:WM42_0725 or csp:WM42_1483 or cmin:NCTC10288_01890 or csp:WM42_0425.
- H2O + NAD + 4-Oxobutanoate <=> NADH + Succinate + 2 H+ in the cytosol. Succinate-semialdehyde dehydrogenase (EC 1.2.1.16, 1.2.1.24), encoded by csp:WM42_1238 or csp:WM42_0725 or csp:WM42_1483 or cmin:NCTC10288_01890 or csp:WM42_0425.
- H2O + ATP + L-Aspartate + L-Glutamine => PPi + AMP + L-Glutamate + 2 H+ + L-Asparagine in the cytosol. AS (EC 6.3.5.4), encoded by cstr:CBE89_04940.
- L-Asparagine + H2O => NH3 + L-Aspartate in the cytosol. ASNN (EC 3.5.1.1, 3.5.1.38), encoded by cstr:CBE89_05165.
- Citrulline + ATP + L-Aspartate => PPi + AMP + 2 H+ + L-Argininosuccinate in the cytosol. ARGSS (EC 6.3.4.5), encoded by csp:WM42_0005.
- L-Argininosuccinate <=> L-Arginine + Fumarate in the cytosol. 2-(Nomega-L-arginino)succinate arginine-lyase (fumarate-forming) (EC 4.3.2.1), encoded by cstr:CBE89_06865 or sxi:SXIM_52650.
- L-Aspartate <=> NH3 + Fumarate in the cytosol. L-Aspartate ammonia-lyase (EC 3.5.1.38, 4.3.1.1), encoded by cstr:CBE89_07235.
- H2O + O2 + L-Aspartate => NH3 + H2O2 + Oxaloacetate in the cytosol. L-ASPARTATE-OXIDASE-RXN (EC 1.4.3.16, 1.4.3.2), encoded by cvt:B843_06235.

Subsystem: Alanine, aspartate and glutamate metabolism